pcSecYeast_NG (edkerk/pcSecYeastSpecies): Reactions with no subsystem (part 63 of 121)
Organism: Saccharomyces cerevisiae S288C
21536 reactions and 874 genes.

13378. 5-Hydroxyindoleacetaldehyde:NAD+ oxidoreductase
   H+ + NADH + 5-Hydroxyindoleacetate => NAD + H2O + 5-Hydroxyindoleacetaldehyde  (cytoplasm)
   Genes: HFD1

13379. N4-Acetylaminobutanal:NAD+ oxidoreductase
   NAD + H2O + N4-Acetylaminobutanal => 2 H+ + NADH + 4-Acetamidobutanoate  (cytoplasm)
   Genes: HFD1

13380. N4-Acetylaminobutanal:NAD+ oxidoreductase
   2 H+ + NADH + 4-Acetamidobutanoate => NAD + H2O + N4-Acetylaminobutanal  (cytoplasm)
   Genes: HFD1

13381. Fatty aldehyde dehydrogenase HFD1 (EC 1.2.1.3)
   H2O + trans-3-Chloroallyl aldehyde => 2 H+ + trans-3-Chloroacrylic acid  (cytoplasm)
   Genes: HFD1

13382. Fatty aldehyde dehydrogenase HFD1 (EC 1.2.1.3)
   2 H+ + trans-3-Chloroacrylic acid => H2O + trans-3-Chloroallyl aldehyde  (cytoplasm)
   Genes: HFD1

13383. Fatty aldehyde dehydrogenase HFD1 (EC 1.2.1.3)
   H2O + cis-3-Chloroallyl aldehyde => 2 H+ + cis-3-Chloroacrylic acid  (cytoplasm)
   Genes: HFD1

13384. Fatty aldehyde dehydrogenase HFD1 (EC 1.2.1.3)
   2 H+ + cis-3-Chloroacrylic acid => H2O + cis-3-Chloroallyl aldehyde  (cytoplasm)
   Genes: HFD1

13385. Chloroacetaldehyde:NAD+ oxidoreductase
   NAD + H2O + Chloroacetaldehyde => H+ + NADH + Chloroacetic acid  (cytoplasm)
   Genes: HFD1

13386. Chloroacetaldehyde:NAD+ oxidoreductase
   H+ + NADH + Chloroacetic acid => NAD + H2O + Chloroacetaldehyde  (cytoplasm)
   Genes: HFD1

13387. Aldehyde:NAD+ oxidoreductase
   NAD + H2O + Perillyl aldehyde => H+ + NADH + Perillic acid  (cytoplasm)
   Genes: HFD1

13388. Aldehyde:NAD+ oxidoreductase
   H+ + NADH + Perillic acid => NAD + H2O + Perillyl aldehyde  (cytoplasm)
   Genes: HFD1

13389. farnesal:NAD+ oxidoreductase
   NAD + H2O + 2-trans,6-trans-Farnesal => H+ + NADH + Farnesoic acid  (cytoplasm)
   Genes: HFD1

13390. farnesal:NAD+ oxidoreductase
   H+ + NADH + Farnesoic acid => NAD + H2O + 2-trans,6-trans-Farnesal  (cytoplasm)
   Genes: HFD1

13391. thiosulfate:cyanide sulfurtranserase
   hydrogen cyanide + thiosulfate => H+ + sulphite + thiocyanate  (mitochondrion)
   Genes: TUM1

13392. thiosulfate:cyanide sulfurtranserase
   H+ + sulphite + thiocyanate => hydrogen cyanide + thiosulfate  (mitochondrion)
   Genes: TUM1

13393. thiosulfate:cyanide sulfurtranserase
   hydrogen cyanide + thiosulfate => H+ + sulphite + thiocyanate  (mitochondrion)
   Genes: RDL1

13394. thiosulfate:cyanide sulfurtranserase
   H+ + sulphite + thiocyanate => hydrogen cyanide + thiosulfate  (mitochondrion)
   Genes: RDL1

13395. thiosulfate:cyanide sulfurtranserase
   hydrogen cyanide + thiosulfate => H+ + sulphite + thiocyanate  (mitochondrion)
   Genes: RDL2

13396. thiosulfate:cyanide sulfurtranserase
   H+ + sulphite + thiocyanate => hydrogen cyanide + thiosulfate  (mitochondrion)
   Genes: RDL2

13397. palmitoyl-CoA hydrolase
   H2O + trans-2,cis-9-octadecadienoyl-CoA => H+ + CoA + (9Z,12Z)-octadecadienoate  (cytoplasm)

13398. long-chain-fatty-acid---CoA ligase
   CoA + ATP + (9Z,12Z)-octadecadienoate => AMP + diphosphate + trans-2,cis-9-octadecadienoyl-CoA  (cytoplasm)

13399. r_0007_complex_formation
   YIL020C_folding => r_0007_complex  (cytoplasm)

13400. r_0013_complex_formation
   YEL038W_folding + YMR009W_folding => r_0013_complex  (cytoplasm)

13401. r_0014_complex_formation
   YOL066C_folding => r_0014_complex  (cytoplasm)

13402. r_0015_complex_formation
   2 YBR153W_folding => r_0015_complex  (cytoplasm)

13403. r_0018_2_fwd_complex_formation
   YGL202W_folding => r_0018_2_fwd_complex  (cytoplasm)

13404. r_0018_2_rvs_complex_formation
   YGL202W_folding => r_0018_2_rvs_complex  (cytoplasm)

13405. r_0018_3_fwd_complex_formation
   2 YJL060W_folding => r_0018_3_fwd_complex  (cytoplasm)

13406. r_0018_3_rvs_complex_formation
   2 YJL060W_folding => r_0018_3_rvs_complex  (cytoplasm)

13407. r_0019_complex_formation
   YHR063C_folding => r_0019_complex  (cytoplasm)

13408. r_0023_fwd_complex_formation
   YGL009C_folding => r_0023_fwd_complex  (cytoplasm)

13409. r_0023_rvs_complex_formation
   YGL009C_folding => r_0023_rvs_complex  (cytoplasm)

13410. r_0024_1_complex_formation
   YNL104C_folding => r_0024_1_complex  (cytoplasm)

13411. r_0025_complex_formation
   YNL104C_folding => r_0025_complex  (cytoplasm)

13412. r_0026_2_complex_formation
   YJR148W_folding => r_0026_2_complex  (cytoplasm)

13413. r_0026_3_complex_formation
   YGL202W_folding => r_0026_3_complex  (cytoplasm)

13414. r_0026_4_complex_formation
   YHR137W_folding => r_0026_4_complex  (cytoplasm)

13415. r_0029_complex_formation
   YJR148W_folding => r_0029_complex  (cytoplasm)

13416. r_0032_complex_formation
   YOL064C_folding => r_0032_complex  (cytoplasm)

13417. r_0033_1_complex_formation
   2 YGL248W_folding => r_0033_1_complex  (cytoplasm)

13418. r_0033_2_complex_formation
   YOR360C_folding => r_0033_2_complex  (cytoplasm)

13419. r_0034_complex_formation
   YOR360C_folding => r_0034_complex  (cytoplasm)

13420. r_0035_complex_formation
   YOR360C_folding => r_0035_complex  (cytoplasm)

13421. r_0036_complex_formation
   YOR360C_folding => r_0036_complex  (cytoplasm)

13422. r_0037_complex_formation
   YOR360C_folding => r_0037_complex  (cytoplasm)

13423. r_0039_complex_formation
   YDR127W_folding => r_0039_complex  (cytoplasm)

13424. r_0040_complex_formation
   YDR127W_folding => r_0040_complex  (cytoplasm)

13425. r_0045_complex_formation
   YLR231C_folding => r_0045_complex  (cytoplasm)

13426. r_0058_complex_formation
   2 YJR025C_folding => r_0058_complex  (cytoplasm)

13427. r_0059_complex_formation
   YER175C_folding => r_0059_complex  (cytoplasm)

13428. r_0060_fwd_complex_formation
   YGL009C_folding => r_0060_fwd_complex  (cytoplasm)

13429. r_0060_rvs_complex_formation
   YGL009C_folding => r_0060_rvs_complex  (cytoplasm)

13430. r_0061_complex_formation
   YCL018W_folding => r_0061_complex  (cytoplasm)

13431. r_0062_1_complex_formation
   YGR087C_folding => r_0062_1_complex  (cytoplasm)

13432. r_0062_2_complex_formation
   2 YLR044C_folding => r_0062_2_complex  (cytoplasm)

13433. r_0062_3_complex_formation
   YLR134W_folding => r_0062_3_complex  (cytoplasm)

13434. r_0064_2_complex_formation
   YGR087C_folding => r_0064_2_complex  (cytoplasm)

13435. r_0064_3_complex_formation
   2 YLR044C_folding => r_0064_3_complex  (cytoplasm)

13436. r_0064_4_complex_formation
   YLR134W_folding => r_0064_4_complex  (cytoplasm)

13437. r_0065_complex_formation
   YDR127W_folding => r_0065_complex  (cytoplasm)

13438. r_0066_complex_formation
   YNR033W_folding => r_0066_complex  (cytoplasm)

13439. r_0067_complex_formation
   YMR289W_folding => r_0067_complex  (cytoplasm)

13440. r_0068_complex_formation
   YGR019W_folding => r_0068_complex  (cytoplasm)

13441. r_0073_1_fwd_complex_formation
   YLR410W_folding => r_0073_1_fwd_complex  (cytoplasm)

13442. r_0073_1_rvs_complex_formation
   YLR410W_folding => r_0073_1_rvs_complex  (cytoplasm)

13443. r_0073_2_fwd_complex_formation
   YOR163W_folding => r_0073_2_fwd_complex  (cytoplasm)

13444. r_0073_2_rvs_complex_formation
   YOR163W_folding => r_0073_2_rvs_complex  (cytoplasm)

13445. r_0074_complex_formation
   YDR017C_folding => r_0074_complex  (cytoplasm)

13446. r_0075_complex_formation
   YLR017W_folding => r_0075_complex  (cytoplasm)

13447. r_0076_2_complex_formation
   YGL224C_folding => r_0076_2_complex  (cytoplasm)

13448. r_0077_complex_formation
   YOR155C_folding => r_0077_complex  (cytoplasm)

13449. r_0078_2_complex_formation
   YGL224C_folding => r_0078_2_complex  (cytoplasm)

13450. r_0079_complex_formation
   YGR061C_folding => r_0079_complex  (cytoplasm)

13451. r_0080_2_complex_formation
   YPL023C_folding => r_0080_2_complex  (cytoplasm)

13452. r_0082_complex_formation
   YOR163W_folding => r_0082_complex  (cytoplasm)

13453. r_0083_complex_formation
   YDR017C_folding => r_0083_complex  (cytoplasm)

13454. r_0086_complex_formation
   YJR024C_folding => r_0086_complex  (cytoplasm)

13455. r_0087_fwd_complex_formation
   2 YPR118W_folding => r_0087_fwd_complex  (cytoplasm)

13456. r_0087_rvs_complex_formation
   2 YPR118W_folding => r_0087_rvs_complex  (cytoplasm)

13457. r_0088_fwd_complex_formation
   YLR410W_folding => r_0088_fwd_complex  (cytoplasm)

13458. r_0088_rvs_complex_formation
   YLR410W_folding => r_0088_rvs_complex  (cytoplasm)

13459. r_0089_fwd_complex_formation
   YLR410W_folding => r_0089_fwd_complex  (cytoplasm)

13460. r_0089_rvs_complex_formation
   YLR410W_folding => r_0089_rvs_complex  (cytoplasm)

13461. r_0090_1_complex_formation
   YIL107C_folding => r_0090_1_complex  (cytoplasm)

13462. r_0090_2_complex_formation
   YOL136C_folding => r_0090_2_complex  (cytoplasm)

13463. r_0091_1_complex_formation
   YGR248W_folding => r_0091_1_complex  (cytoplasm)

13464. r_0091_2_complex_formation
   YHR163W_folding => r_0091_2_complex  (cytoplasm)

13465. r_0092_1_fwd_complex_formation
   YLR410W_folding => r_0092_1_fwd_complex  (cytoplasm)

13466. r_0092_1_rvs_complex_formation
   YLR410W_folding => r_0092_1_rvs_complex  (cytoplasm)

13467. r_0092_2_fwd_complex_formation
   YOR163W_folding => r_0092_2_fwd_complex  (cytoplasm)

13468. r_0092_2_rvs_complex_formation
   YOR163W_folding => r_0092_2_rvs_complex  (cytoplasm)

13469. r_0093_complex_formation
   YDR017C_folding => r_0093_complex  (cytoplasm)

13470. r_0095_1_complex_formation
   YGR087C_folding => r_0095_1_complex  (cytoplasm)

13471. r_0095_2_complex_formation
   2 YLR044C_folding => r_0095_2_complex  (cytoplasm)

13472. r_0095_3_complex_formation
   YLR134W_folding => r_0095_3_complex  (cytoplasm)

13473. r_0103_fwd_complex_formation
   4 YPL028W_folding => r_0103_fwd_complex  (cytoplasm)

13474. r_0103_rvs_complex_formation
   4 YPL028W_folding => r_0103_rvs_complex  (cytoplasm)

13475. r_0104_fwd_complex_formation
   4 YPL028W_folding => r_0104_fwd_complex  (cytoplasm)

13476. r_0104_rvs_complex_formation
   4 YPL028W_folding => r_0104_rvs_complex  (cytoplasm)

13477. r_0112_2_complex_formation
   YLR153C_folding => r_0112_2_complex  (cytoplasm)

13478. r_0114_complex_formation
   YLR153C_folding => r_0114_complex  (cytoplasm)

13479. r_0117_fwd_complex_formation
   YPR002W_folding => r_0117_fwd_complex  (cytoplasm)

13480. r_0117_rvs_complex_formation
   YPR002W_folding => r_0117_rvs_complex  (cytoplasm)

13481. r_0138_complex_formation
   YNL141W_folding => r_0138_complex  (cytoplasm)

13482. r_0139_1_complex_formation
   2 YDR441C_folding => r_0139_1_complex  (cytoplasm)

13483. r_0139_2_complex_formation
   2 YML022W_folding => r_0139_2_complex  (cytoplasm)

13484. r_0140_complex_formation
   YNL141W_folding => r_0140_complex  (cytoplasm)

13485. r_0143_complex_formation
   YML035C_folding => r_0143_complex  (cytoplasm)

13486. r_0144_complex_formation
   YER043C_folding => r_0144_complex  (cytoplasm)

13487. r_0146_fwd_complex_formation
   YNR058W_folding => r_0146_fwd_complex  (cytoplasm)

13488. r_0146_rvs_complex_formation
   YNR058W_folding => r_0146_rvs_complex  (cytoplasm)

13489. r_0147_complex_formation
   YJL005W_folding => r_0147_complex  (cytoplasm)

13490. r_0148_1_complex_formation
   YDL166C_folding => r_0148_1_complex  (cytoplasm)

13491. r_0148_2_complex_formation
   2 YDR226W_folding => r_0148_2_complex  (cytoplasm)

13492. r_0151_complex_formation
   YLR359W_folding => r_0151_complex  (cytoplasm)

13493. r_0152_fwd_complex_formation
   YLR359W_folding => r_0152_fwd_complex  (cytoplasm)

13494. r_0152_rvs_complex_formation
   YLR359W_folding => r_0152_rvs_complex  (cytoplasm)

13495. r_0153_complex_formation
   YNL220W_folding => r_0153_complex  (cytoplasm)

13496. r_0154_complex_formation
   YKL001C_folding => r_0154_complex  (cytoplasm)

13497. r_0157_complex_formation
   YOR335C_folding => r_0157_complex  (cytoplasm)

13498. r_0158_1_complex_formation
   YGR177C_folding => r_0158_1_complex  (cytoplasm)

13499. r_0159_1_complex_formation
   YGR177C_folding => r_0159_1_complex  (cytoplasm)

13500. r_0160_1_complex_formation
   YGR177C_folding => r_0160_1_complex  (cytoplasm)

13501. r_0161_1_complex_formation
   YGR177C_folding => r_0161_1_complex  (cytoplasm)

13502. r_0162_1_complex_formation
   YGR177C_folding => r_0162_1_complex  (cytoplasm)

13503. r_0163_complex_formation
   YMR303C_folding => r_0163_complex  (cytoplasm)

13504. r_0164_1_complex_formation
   YDR368W_folding => r_0164_1_complex  (cytoplasm)

13505. r_0164_2_complex_formation
   YHR104W_folding => r_0164_2_complex  (cytoplasm)

13506. r_0166_2_complex_formation
   YDL168W_folding => r_0166_2_complex  (cytoplasm)

13507. r_0166_3_complex_formation
   4 YOL086C_folding => r_0166_3_complex  (cytoplasm)

13508. r_0168_1_complex_formation
   YCR105W_folding => r_0168_1_complex  (cytoplasm)

13509. r_0168_2_complex_formation
   YDR368W_folding => r_0168_2_complex  (cytoplasm)

13510. r_0168_3_complex_formation
   2 YMR318C_folding => r_0168_3_complex  (cytoplasm)

13511. r_0169_2_complex_formation
   YDL168W_folding => r_0169_2_complex  (cytoplasm)

13512. r_0169_3_complex_formation
   4 YOL086C_folding => r_0169_3_complex  (cytoplasm)

13513. r_0171_1_complex_formation
   YCR105W_folding => r_0171_1_complex  (cytoplasm)

13514. r_0171_2_complex_formation
   2 YMR318C_folding => r_0171_2_complex  (cytoplasm)

13515. r_0172_2_complex_formation
   YMR169C_folding => r_0172_2_complex  (cytoplasm)

13516. r_0172_3_complex_formation
   YMR170C_folding => r_0172_3_complex  (cytoplasm)

13517. r_0173_complex_formation
   YPL061W_folding => r_0173_complex  (cytoplasm)

13518. r_0177_complex_formation
   YPL061W_folding => r_0177_complex  (cytoplasm)

13519. r_0179_2_complex_formation
   YDL168W_folding => r_0179_2_complex  (cytoplasm)

13520. r_0179_3_complex_formation
   4 YOL086C_folding => r_0179_3_complex  (cytoplasm)

13521. r_0181_1_complex_formation
   YCR105W_folding => r_0181_1_complex  (cytoplasm)

13522. r_0181_2_complex_formation
   2 YMR318C_folding => r_0181_2_complex  (cytoplasm)

13523. r_0182_2_complex_formation
   YDL168W_folding => r_0182_2_complex  (cytoplasm)

13524. r_0182_3_complex_formation
   4 YOL086C_folding => r_0182_3_complex  (cytoplasm)

13525. r_0184_1_complex_formation
   YCR105W_folding => r_0184_1_complex  (cytoplasm)

13526. r_0184_2_complex_formation
   2 YMR318C_folding => r_0184_2_complex  (cytoplasm)

13527. r_0185_1_complex_formation
   YMR169C_folding => r_0185_1_complex  (cytoplasm)

13528. r_0185_2_complex_formation
   YMR170C_folding => r_0185_2_complex  (cytoplasm)

13529. r_0186_2_complex_formation
   YDL168W_folding => r_0186_2_complex  (cytoplasm)

13530. r_0186_3_complex_formation
   4 YOL086C_folding => r_0186_3_complex  (cytoplasm)

13531. r_0189_fwd_complex_formation
   6 YIR029W_folding => r_0189_fwd_complex  (cytoplasm)

13532. r_0189_rvs_complex_formation
   6 YIR029W_folding => r_0189_rvs_complex  (cytoplasm)

13533. r_0190_fwd_complex_formation
   YIR027C_folding => r_0190_fwd_complex  (cytoplasm)

13534. r_0190_rvs_complex_formation
   YIR027C_folding => r_0190_rvs_complex  (cytoplasm)

13535. r_0191_complex_formation
   YBR208C_folding => r_0191_complex  (cytoplasm)

13536. r_0192_2_complex_formation
   YBR205W_folding => r_0192_2_complex  (cytoplasm)

13537. r_0194_complex_formation
   YDR001C_folding => r_0194_complex  (cytoplasm)

13538. r_0195_1_complex_formation
   YBR126C_folding + YDR074W_folding + YML100W_folding => r_0195_1_complex  (cytoplasm)

13539. r_0195_2_complex_formation
   YBR126C_folding + YDR074W_folding + YMR261C_folding => r_0195_2_complex  (cytoplasm)

13540. r_0198_4_complex_formation
   YIL172C_folding => r_0198_4_complex  (cytoplasm)

13541. r_0198_5_complex_formation
   YJL216C_folding => r_0198_5_complex  (cytoplasm)

13542. r_0198_6_complex_formation
   YJL221C_folding => r_0198_6_complex  (cytoplasm)

13543. r_0199_1_complex_formation
   YDR242W_folding => r_0199_1_complex  (cytoplasm)

13544. r_0203_complex_formation
   YER090W_folding + YKL211C_folding => r_0203_complex  (cytoplasm)

13545. r_0204_fwd_complex_formation
   YDR305C_folding => r_0204_fwd_complex  (cytoplasm)

13546. r_0204_rvs_complex_formation
   YDR305C_folding => r_0204_rvs_complex  (cytoplasm)

13547. r_0205_complex_formation
   YHR104W_folding => r_0205_complex  (cytoplasm)

13548. r_0207_fwd_complex_formation
   YHR018C_folding => r_0207_fwd_complex  (cytoplasm)

13549. r_0207_rvs_complex_formation
   YHR018C_folding => r_0207_rvs_complex  (cytoplasm)

13550. r_0208_fwd_complex_formation
   YOL058W_folding => r_0208_fwd_complex  (cytoplasm)

13551. r_0208_rvs_complex_formation
   YOL058W_folding => r_0208_rvs_complex  (cytoplasm)

13552. r_0209_complex_formation
   YDR341C_folding => r_0209_complex  (cytoplasm)

13553. r_0211_1_complex_formation
   YGR124W_folding => r_0211_1_complex  (cytoplasm)

13554. r_0211_2_complex_formation
   YPR145W_folding => r_0211_2_complex  (cytoplasm)

13555. r_0212_complex_formation
   YHR019C_folding => r_0212_complex  (cytoplasm)

13556. r_0214_complex_formation
   YJL130C_folding => r_0214_complex  (cytoplasm)

13557. r_0215_complex_formation
   YER052C_folding => r_0215_complex  (cytoplasm)

13558. r_0216_fwd_complex_formation
   2 YLR027C_folding => r_0216_fwd_complex  (cytoplasm)

13559. r_0216_rvs_complex_formation
   2 YLR027C_folding => r_0216_rvs_complex  (cytoplasm)

13560. r_0218_fwd_complex_formation
   2 YLR027C_folding => r_0218_fwd_complex  (cytoplasm)

13561. r_0218_rvs_complex_formation
   2 YLR027C_folding => r_0218_rvs_complex  (cytoplasm)

13562. r_0219_complex_formation
   YDR158W_folding => r_0219_complex  (cytoplasm)

13563. r_0220_complex_formation
   2 YLL018C_folding => r_0220_complex  (cytoplasm)

13564. r_0225_complex_formation
   YER055C_folding => r_0225_complex  (cytoplasm)

13565. r_0230_complex_formation
   YDL141W_folding => r_0230_complex  (cytoplasm)

13566. r_0249_fwd_complex_formation
   YDL090C_folding + YKL019W_folding => r_0249_fwd_complex  (cytoplasm)

13567. r_0249_rvs_complex_formation
   YDL090C_folding + YKL019W_folding => r_0249_rvs_complex  (cytoplasm)

13568. r_0250_complex_formation
   YJL130C_folding + YJR109C_folding + YOR303W_folding => r_0250_complex  (cytoplasm)

13569. r_0252_2_complex_formation
   YER024W_folding => r_0252_2_complex  (cytoplasm)

13570. r_0255_complex_formation
   YGR088W_folding => r_0255_complex  (cytoplasm)

13571. r_0273_complex_formation
   YLR133W_folding => r_0273_complex  (cytoplasm)

13572. r_0274_complex_formation
   YGR202C_folding => r_0274_complex  (cytoplasm)

13573. r_0279_complex_formation
   4 YGL148W_folding => r_0279_complex  (cytoplasm)

13574. r_0280_fwd_complex_formation
   YLR304C_folding => r_0280_fwd_complex  (cytoplasm)

13575. r_0280_rvs_complex_formation
   YLR304C_folding => r_0280_rvs_complex  (cytoplasm)

13576. r_0301_complex_formation
   YCR005C_folding => r_0301_complex  (cytoplasm)

13577. r_0302_fwd_complex_formation
   YLR304C_folding => r_0302_fwd_complex  (cytoplasm)

13578. r_0302_rvs_complex_formation
   YLR304C_folding => r_0302_rvs_complex  (cytoplasm)

13579. r_0303_fwd_complex_formation
   YLR304C_folding => r_0303_fwd_complex  (cytoplasm)

13580. r_0303_rvs_complex_formation
   YLR304C_folding => r_0303_rvs_complex  (cytoplasm)

13581. r_0306_2_complex_formation
   YJR103W_folding => r_0306_2_complex  (cytoplasm)

13582. r_0307_2_complex_formation
   YJR103W_folding => r_0307_2_complex  (cytoplasm)

13583. r_0308_1_complex_formation
   YFR055W_folding => r_0308_1_complex  (cytoplasm)

13584. r_0308_2_complex_formation
   YGL184C_folding => r_0308_2_complex  (cytoplasm)

13585. r_0309_complex_formation
   2 YGR155W_folding => r_0309_complex  (cytoplasm)

13586. r_0311_complex_formation
   YJR130C_folding => r_0311_complex  (cytoplasm)

13587. r_0312_complex_formation
   YLR303W_folding => r_0312_complex  (cytoplasm)

13588. r_0313_complex_formation
   YNL247W_folding => r_0313_complex  (cytoplasm)

13589. r_0315_complex_formation
   YNR012W_folding => r_0315_complex  (cytoplasm)

13590. r_0320_complex_formation
   YMR041C_folding => r_0320_complex  (cytoplasm)

13591. r_0321_complex_formation
   2 YBR149W_folding => r_0321_complex  (cytoplasm)

13592. r_0322_fwd_complex_formation
   YKL060C_folding => r_0322_fwd_complex  (cytoplasm)

13593. r_0322_rvs_complex_formation
   YKL060C_folding => r_0322_rvs_complex  (cytoplasm)

13594. r_0323_1_complex_formation
   YDL246C_folding => r_0323_1_complex  (cytoplasm)

13595. r_0323_2_complex_formation
   YJR159W_folding => r_0323_2_complex  (cytoplasm)

13596. r_0326_fwd_complex_formation
   YHR144C_folding => r_0326_fwd_complex  (cytoplasm)

13597. r_0326_rvs_complex_formation
   YHR144C_folding => r_0326_rvs_complex  (cytoplasm)

13598. r_0327_complex_formation
   YHR144C_folding => r_0327_complex  (cytoplasm)

13599. r_0328_complex_formation
   YNL141W_folding => r_0328_complex  (cytoplasm)

13600. r_0331_complex_formation
   YHR068W_folding => r_0331_complex  (cytoplasm)

13601. r_0332_complex_formation
   YCR036W_folding => r_0332_complex  (cytoplasm)

13602. r_0335_fwd_complex_formation
   YNR057C_folding => r_0335_fwd_complex  (cytoplasm)

13603. r_0335_rvs_complex_formation
   YNR057C_folding => r_0335_rvs_complex  (cytoplasm)

13604. r_0344_complex_formation
   YOR236W_folding => r_0344_complex  (cytoplasm)

13605. r_0345_complex_formation
   YOR236W_folding => r_0345_complex  (cytoplasm)

13606. r_0346_complex_formation
   YMR113W_folding => r_0346_complex  (cytoplasm)

13607. r_0348_complex_formation
   8 YDL100C_folding => r_0348_complex  (cytoplasm)

13608. r_0354_1_complex_formation
   YFL053W_folding => r_0354_1_complex  (cytoplasm)

13609. r_0354_2_complex_formation
   YML070W_folding => r_0354_2_complex  (cytoplasm)

13610. r_0355_complex_formation
   YJL167W_folding => r_0355_complex  (cytoplasm)

13611. r_0356_fwd_complex_formation
   4 YKL152C_folding => r_0356_fwd_complex  (cytoplasm)

13612. r_0356_rvs_complex_formation
   4 YKL152C_folding => r_0356_rvs_complex  (cytoplasm)

13613. r_0357_complex_formation
   YOR163W_folding => r_0357_complex  (cytoplasm)

13614. r_0358_complex_formation
   YDR017C_folding => r_0358_complex  (cytoplasm)

13615. r_0359_complex_formation
   YLR172C_folding => r_0359_complex  (cytoplasm)

13616. r_0364_1_complex_formation
   YJR069C_folding => r_0364_1_complex  (cytoplasm)

13617. r_0366_1_fwd_complex_formation
   YPL281C_folding => r_0366_1_fwd_complex  (cytoplasm)

13618. r_0366_1_rvs_complex_formation
   YPL281C_folding => r_0366_1_rvs_complex  (cytoplasm)

13619. r_0366_2_fwd_complex_formation
   2 YGR254W_folding => r_0366_2_fwd_complex  (cytoplasm)

13620. r_0366_2_rvs_complex_formation
   2 YGR254W_folding => r_0366_2_rvs_complex  (cytoplasm)

13621. r_0366_3_fwd_complex_formation
   2 YHR174W_folding => r_0366_3_fwd_complex  (cytoplasm)

13622. r_0366_3_rvs_complex_formation
   2 YHR174W_folding => r_0366_3_rvs_complex  (cytoplasm)

13623. r_0366_4_fwd_complex_formation
   YMR323W_folding => r_0366_4_fwd_complex  (cytoplasm)

13624. r_0366_4_rvs_complex_formation
   YMR323W_folding => r_0366_4_rvs_complex  (cytoplasm)

13625. r_0366_5_fwd_complex_formation
   YOR393W_folding => r_0366_5_fwd_complex  (cytoplasm)

13626. r_0366_5_rvs_complex_formation
   YOR393W_folding => r_0366_5_rvs_complex  (cytoplasm)

13627. r_0368_1_complex_formation
   YDR147W_folding => r_0368_1_complex  (cytoplasm)

13628. r_0368_2_complex_formation
   YLR133W_folding => r_0368_2_complex  (cytoplasm)

13629. r_0369_complex_formation
   2 YOR126C_folding => r_0369_complex  (cytoplasm)

13630. r_0373_complex_formation
   2 YPL069C_folding => r_0373_complex  (cytoplasm)

13631. r_0399_fwd_complex_formation
   YER015W_folding => r_0399_fwd_complex  (cytoplasm)

13632. r_0399_rvs_complex_formation
   YER015W_folding => r_0399_rvs_complex  (cytoplasm)

13633. r_0400_fwd_complex_formation
   YER015W_folding => r_0400_fwd_complex  (cytoplasm)

13634. r_0400_rvs_complex_formation
   YER015W_folding => r_0400_rvs_complex  (cytoplasm)

13635. r_0402_fwd_complex_formation
   YER015W_folding => r_0402_fwd_complex  (cytoplasm)

13636. r_0402_rvs_complex_formation
   YER015W_folding => r_0402_rvs_complex  (cytoplasm)

13637. r_0410_fwd_complex_formation
   YER015W_folding => r_0410_fwd_complex  (cytoplasm)

13638. r_0410_rvs_complex_formation
   YER015W_folding => r_0410_rvs_complex  (cytoplasm)

13639. r_0412_fwd_complex_formation
   YER015W_folding => r_0412_fwd_complex  (cytoplasm)

13640. r_0412_rvs_complex_formation
   YER015W_folding => r_0412_rvs_complex  (cytoplasm)

13641. r_0440_complex_formation
   YDL045C_folding => r_0440_complex  (cytoplasm)

13642. r_0441_complex_formation
   2 YLR011W_folding => r_0441_complex  (cytoplasm)

13643. r_0442_complex_formation
   2 YLR011W_folding => r_0442_complex  (cytoplasm)

13644. r_0443_complex_formation
   YDL168W_folding => r_0443_complex  (cytoplasm)

13645. r_0445_complex_formation
   YOR388C_folding => r_0445_complex  (cytoplasm)

13646. r_0446_fwd_complex_formation
   YGR204W_folding => r_0446_fwd_complex  (cytoplasm)

13647. r_0446_rvs_complex_formation
   YGR204W_folding => r_0446_rvs_complex  (cytoplasm)

13648. r_0448_1_complex_formation
   YLR345W_folding => r_0448_1_complex  (cytoplasm)

13649. r_0448_2_complex_formation
   YJL155C_folding => r_0448_2_complex  (cytoplasm)

13650. r_0449_complex_formation
   YLR377C_folding => r_0449_complex  (cytoplasm)

13651. r_0450_fwd_complex_formation
   YKL060C_folding => r_0450_fwd_complex  (cytoplasm)

13652. r_0450_rvs_complex_formation
   YKL060C_folding => r_0450_rvs_complex  (cytoplasm)

13653. r_0451_fwd_complex_formation
   4 YPL262W_folding => r_0451_fwd_complex  (cytoplasm)

13654. r_0451_rvs_complex_formation
   4 YPL262W_folding => r_0451_rvs_complex  (cytoplasm)

13655. r_0452_fwd_complex_formation
   4 YPL262W_folding => r_0452_fwd_complex  (cytoplasm)

13656. r_0452_rvs_complex_formation
   4 YPL262W_folding => r_0452_rvs_complex  (cytoplasm)

13657. r_0453_complex_formation
   YKL216W_folding => r_0453_complex  (cytoplasm)

13658. r_0454_fwd_complex_formation
   YEL047C_folding => r_0454_fwd_complex  (cytoplasm)

13659. r_0454_rvs_complex_formation
   YEL047C_folding => r_0454_rvs_complex  (cytoplasm)

13660. r_0455_fwd_complex_formation
   YEL047C_folding => r_0455_fwd_complex  (cytoplasm)

13661. r_0455_rvs_complex_formation
   YEL047C_folding => r_0455_rvs_complex  (cytoplasm)

13662. r_0460_complex_formation
   YJL101C_folding => r_0460_complex  (cytoplasm)

13663. r_0462_complex_formation
   YJL167W_folding => r_0462_complex  (cytoplasm)

13664. r_0463_complex_formation
   YPR184W_folding => r_0463_complex  (cytoplasm)

13665. r_0466_complex_formation
   YNL241C_folding => r_0466_complex  (cytoplasm)

13666. r_0467_fwd_complex_formation
   YBR196C_folding => r_0467_fwd_complex  (cytoplasm)

13667. r_0467_rvs_complex_formation
   YBR196C_folding => r_0467_rvs_complex  (cytoplasm)

13668. r_0468_complex_formation
   YDR300C_folding => r_0468_complex  (cytoplasm)

13669. r_0469_complex_formation
   YMR250W_folding => r_0469_complex  (cytoplasm)

13670. r_0475_1_complex_formation
   YFL060C_folding => r_0475_1_complex  (cytoplasm)

13671. r_0475_2_complex_formation
   YNL334C_folding => r_0475_2_complex  (cytoplasm)

13672. r_0476_complex_formation
   10 YPR035W_folding => r_0476_complex  (cytoplasm)

13673. r_0477_1_complex_formation
   YMR084W_folding => r_0477_1_complex  (cytoplasm)

13674. r_0477_2_complex_formation
   YKL104C_folding => r_0477_2_complex  (cytoplasm)

13675. r_0478_complex_formation
   YOR168W_folding => r_0478_complex  (cytoplasm)

13676. r_0479_complex_formation
   YGL245W_folding => r_0479_complex  (cytoplasm)

13677. r_0483_1_fwd_complex_formation
   2 YNL229C_folding => r_0483_1_fwd_complex  (cytoplasm)

13678. r_0483_1_rvs_complex_formation
   2 YNL229C_folding => r_0483_1_rvs_complex  (cytoplasm)

13679. r_0485_complex_formation
   2 YOL049W_folding => r_0485_complex  (cytoplasm)

13680. r_0486_1_fwd_complex_formation
   4 YGR192C_folding => r_0486_1_fwd_complex  (cytoplasm)

13681. r_0486_1_rvs_complex_formation
   4 YGR192C_folding => r_0486_1_rvs_complex  (cytoplasm)

13682. r_0486_2_fwd_complex_formation
   YJL052W_folding => r_0486_2_fwd_complex  (cytoplasm)

13683. r_0486_2_rvs_complex_formation
   YJL052W_folding => r_0486_2_rvs_complex  (cytoplasm)

13684. r_0486_3_fwd_complex_formation
   4 YJR009C_folding => r_0486_3_fwd_complex  (cytoplasm)

13685. r_0486_3_rvs_complex_formation
   4 YJR009C_folding => r_0486_3_rvs_complex  (cytoplasm)

13686. r_0487_complex_formation
   YOR120W_folding => r_0487_complex  (cytoplasm)

13687. r_0488_complex_formation
   YHL032C_folding => r_0488_complex  (cytoplasm)

13688. r_0489_1_complex_formation
   YER062C_folding => r_0489_1_complex  (cytoplasm)

13689. r_0489_2_complex_formation
   YIL053W_folding => r_0489_2_complex  (cytoplasm)

13690. r_0491_1_complex_formation
   2 YDL022W_folding => r_0491_1_complex  (cytoplasm)

13691. r_0491_2_complex_formation
   2 YOL059W_folding => r_0491_2_complex  (cytoplasm)

13692. r_0492_complex_formation
   2 YOL059W_folding => r_0492_complex  (cytoplasm)

13693. r_0497_complex_formation
   YPL110C_folding => r_0497_complex  (cytoplasm)

13694. r_0502_fwd_complex_formation
   YLR058C_folding => r_0502_fwd_complex  (cytoplasm)

13695. r_0502_rvs_complex_formation
   YLR058C_folding => r_0502_rvs_complex  (cytoplasm)

13696. r_0510_1_complex_formation
   4 YFR015C_folding + YJL137C_folding => r_0510_1_complex  (cytoplasm)

13697. r_0510_2_complex_formation
   4 YFR015C_folding + YKR058W_folding => r_0510_2_complex  (cytoplasm)

13698. r_0511_complex_formation
   2 YPR160W_folding => r_0511_complex  (cytoplasm)

13699. r_0512_1_complex_formation
   YBR121C_folding => r_0512_1_complex  (cytoplasm)

13700. r_0512_2_complex_formation
   YPR081C_folding => r_0512_2_complex  (cytoplasm)

13701. r_0514_complex_formation
   YMR217W_folding => r_0514_complex  (cytoplasm)

13702. r_0526_complex_formation
   2 YDL238C_folding => r_0526_complex  (cytoplasm)

13703. r_0527_complex_formation
   2 YDR399W_folding => r_0527_complex  (cytoplasm)

13704. r_0533_1_complex_formation
   YLR446W_folding => r_0533_1_complex  (cytoplasm)

13705. r_0533_2_complex_formation
   YFR053C_folding => r_0533_2_complex  (cytoplasm)

13706. r_0534_1_complex_formation
   YLR446W_folding => r_0534_1_complex  (cytoplasm)

13707. r_0534_2_complex_formation
   4 YCL040W_folding => r_0534_2_complex  (cytoplasm)

13708. r_0534_3_complex_formation
   YFR053C_folding => r_0534_3_complex  (cytoplasm)

13709. r_0535_1_complex_formation
   YLR446W_folding => r_0535_1_complex  (cytoplasm)

13710. r_0535_2_complex_formation
   YFR053C_folding => r_0535_2_complex  (cytoplasm)

13711. r_0536_complex_formation
   YCL030C_folding => r_0536_complex  (cytoplasm)

13712. r_0537_complex_formation
   YFR025C_folding => r_0537_complex  (cytoplasm)

13713. r_0538_complex_formation
   YIL116W_folding => r_0538_complex  (cytoplasm)

13714. r_0539_complex_formation
   YPR033C_folding => r_0539_complex  (cytoplasm)

13715. r_0540_complex_formation
   YPR033C_folding => r_0540_complex  (cytoplasm)

13716. r_0543_2_complex_formation
   YDL182W_folding => r_0543_2_complex  (cytoplasm)

13717. r_0544_1_complex_formation
   YLL062C_folding => r_0544_1_complex  (cytoplasm)

13718. r_0544_2_complex_formation
   YPL273W_folding => r_0544_2_complex  (cytoplasm)

13719. r_0548_complex_formation
   YHR025W_folding => r_0548_complex  (cytoplasm)

13720. r_0549_complex_formation
   YNL277W_folding => r_0549_complex  (cytoplasm)

13721. r_0553_complex_formation
   YDR272W_folding => r_0553_complex  (cytoplasm)

13722. r_0556_complex_formation
   YPL214C_folding => r_0556_complex  (cytoplasm)

13723. r_0561_1_complex_formation
   2 YOL055C_folding => r_0561_1_complex  (cytoplasm)

13724. r_0561_2_complex_formation
   YPL258C_folding => r_0561_2_complex  (cytoplasm)

13725. r_0562_complex_formation
   2 YDR399W_folding => r_0562_complex  (cytoplasm)

13726. r_0563_complex_formation
   YBR248C_folding => r_0563_complex  (cytoplasm)

13727. r_0564_complex_formation
   24 YOR202W_folding => r_0564_complex  (cytoplasm)

13728. r_0565_1_complex_formation
   YHR216W_folding => r_0565_1_complex  (cytoplasm)

13729. r_0565_2_complex_formation
   YLR432W_folding => r_0565_2_complex  (cytoplasm)

13730. r_0565_3_complex_formation
   YML056C_folding => r_0565_3_complex  (cytoplasm)

13731. r_0566_complex_formation
   YKL211C_folding => r_0566_complex  (cytoplasm)

13732. r_0567_1_complex_formation
   YGR087C_folding => r_0567_1_complex  (cytoplasm)

13733. r_0567_2_complex_formation
   2 YLR044C_folding => r_0567_2_complex  (cytoplasm)

13734. r_0567_3_complex_formation
   YLR134W_folding => r_0567_3_complex  (cytoplasm)

13735. r_0570_1_fwd_complex_formation
   YLR028C_folding => r_0570_1_fwd_complex  (cytoplasm)

13736. r_0570_1_rvs_complex_formation
   YLR028C_folding => r_0570_1_rvs_complex  (cytoplasm)

13737. r_0570_2_fwd_complex_formation
   YMR120C_folding => r_0570_2_fwd_complex  (cytoplasm)

13738. r_0570_2_rvs_complex_formation
   YMR120C_folding => r_0570_2_rvs_complex  (cytoplasm)

13739. r_0656_complex_formation
   2 YOR126C_folding => r_0656_complex  (cytoplasm)

13740. r_0657_complex_formation
   2 YOR126C_folding => r_0657_complex  (cytoplasm)

13741. r_0659_fwd_complex_formation
   YLR174W_folding => r_0659_fwd_complex  (cytoplasm)

13742. r_0659_rvs_complex_formation
   YLR174W_folding => r_0659_rvs_complex  (cytoplasm)

13743. r_0661_complex_formation
   YNL009W_folding => r_0661_complex  (cytoplasm)

13744. r_0662_complex_formation
   YER065C_folding => r_0662_complex  (cytoplasm)

13745. r_0663_fwd_complex_formation
   YJR148W_folding => r_0663_fwd_complex  (cytoplasm)

13746. r_0663_rvs_complex_formation
   YJR148W_folding => r_0663_rvs_complex  (cytoplasm)

13747. r_0667_fwd_complex_formation
   YPL117C_folding => r_0667_fwd_complex  (cytoplasm)

13748. r_0667_rvs_complex_formation
   YPL117C_folding => r_0667_rvs_complex  (cytoplasm)

13749. r_0670_complex_formation
   YLR231C_folding => r_0670_complex  (cytoplasm)

13750. r_0675_complex_formation
   YEL046C_folding => r_0675_complex  (cytoplasm)

13751. r_0678_complex_formation
   YBR115C_folding + YGL154C_folding => r_0678_complex  (cytoplasm)

13752. r_0679_complex_formation
   YDR321W_folding => r_0679_complex  (cytoplasm)

13753. r_0681_complex_formation
   2 YLR027C_folding => r_0681_complex  (cytoplasm)

13754. r_0683_complex_formation
   2 YLR027C_folding => r_0683_complex  (cytoplasm)

13755. r_0687_complex_formation
   YER023W_folding => r_0687_complex  (cytoplasm)

13756. r_0688_1_complex_formation
   YHR104W_folding => r_0688_1_complex  (cytoplasm)

13757. r_0688_2_complex_formation
   2 YOL151W_folding => r_0688_2_complex  (cytoplasm)

13758. r_0691_complex_formation
   YJR159W_folding => r_0691_complex  (cytoplasm)

13759. r_0694_complex_formation
   YJR078W_folding => r_0694_complex  (cytoplasm)

13760. r_0695_complex_formation
   YDR403W_folding => r_0695_complex  (cytoplasm)

13761. r_0696_complex_formation
   2 YOL151W_folding => r_0696_complex  (cytoplasm)

13762. r_0699_fwd_complex_formation
   YJR148W_folding => r_0699_fwd_complex  (cytoplasm)

13763. r_0699_rvs_complex_formation
   YJR148W_folding => r_0699_rvs_complex  (cytoplasm)

13764. r_0701_complex_formation
   YPL160W_folding => r_0701_complex  (cytoplasm)

13765. r_0703_fwd_complex_formation
   YNL045W_folding => r_0703_fwd_complex  (cytoplasm)

13766. r_0703_rvs_complex_formation
   YNL045W_folding => r_0703_rvs_complex  (cytoplasm)

13767. r_0704_fwd_complex_formation
   YNL045W_folding => r_0704_fwd_complex  (cytoplasm)

13768. r_0704_rvs_complex_formation
   YNL045W_folding => r_0704_rvs_complex  (cytoplasm)

13769. r_0705_fwd_complex_formation
   YNL045W_folding => r_0705_fwd_complex  (cytoplasm)

13770. r_0705_rvs_complex_formation
   YNL045W_folding => r_0705_rvs_complex  (cytoplasm)

13771. r_0706_fwd_complex_formation
   YNL045W_folding => r_0706_fwd_complex  (cytoplasm)

13772. r_0706_rvs_complex_formation
   YNL045W_folding => r_0706_rvs_complex  (cytoplasm)

13773. r_0707_fwd_complex_formation
   YNL045W_folding => r_0707_fwd_complex  (cytoplasm)

13774. r_0707_rvs_complex_formation
   YNL045W_folding => r_0707_rvs_complex  (cytoplasm)

13775. r_0708_fwd_complex_formation
   YNL045W_folding => r_0708_fwd_complex  (cytoplasm)

13776. r_0708_rvs_complex_formation
   YNL045W_folding => r_0708_rvs_complex  (cytoplasm)

13777. r_0711_complex_formation
   YDR037W_folding => r_0711_complex  (cytoplasm)

13778. r_0714_fwd_complex_formation
   YOL126C_folding => r_0714_fwd_complex  (cytoplasm)

13779. r_0714_rvs_complex_formation
   YOL126C_folding => r_0714_rvs_complex  (cytoplasm)

13780. r_0716_1_complex_formation
   YIR031C_folding => r_0716_1_complex  (cytoplasm)

13781. r_0716_2_complex_formation
   YNL117W_folding => r_0716_2_complex  (cytoplasm)

13782. r_0717_complex_formation
   YNL117W_folding => r_0717_complex  (cytoplasm)

13783. r_0722_complex_formation
   YDL055C_folding => r_0722_complex  (cytoplasm)

13784. r_0723_fwd_complex_formation
   YER003C_folding => r_0723_fwd_complex  (cytoplasm)

13785. r_0723_rvs_complex_formation
   YER003C_folding => r_0723_rvs_complex  (cytoplasm)

13786. r_0725_fwd_complex_formation
   YGR204W_folding => r_0725_fwd_complex  (cytoplasm)

13787. r_0725_rvs_complex_formation
   YGR204W_folding => r_0725_rvs_complex  (cytoplasm)

13788. r_0726_1_complex_formation
   YDR502C_folding => r_0726_1_complex  (cytoplasm)

13789. r_0726_2_complex_formation
   YLR180W_folding => r_0726_2_complex  (cytoplasm)

13790. r_0729_complex_formation
   2 YGR264C_folding => r_0729_complex  (cytoplasm)

13791. r_0731_complex_formation
   2 YKR080W_folding => r_0731_complex  (cytoplasm)

13792. r_0732_fwd_complex_formation
   YGR204W_folding => r_0732_fwd_complex  (cytoplasm)

13793. r_0732_rvs_complex_formation
   YGR204W_folding => r_0732_rvs_complex  (cytoplasm)

13794. r_0735_complex_formation
   YMR208W_folding => r_0735_complex  (cytoplasm)

13795. r_0736_complex_formation
   YMR208W_folding => r_0736_complex  (cytoplasm)

13796. r_0737_complex_formation
   YMR208W_folding => r_0737_complex  (cytoplasm)